One subsystem of 272947.5 (emmamglass/PATHGENN), a genome-scale metabolic model of Rickettsia prowazekii str. Madrid E: 3 reactions and 4 genes.
The model file names no subsystems; reactions are grouped by the subsystem or pathway that their identifiers have in BiGG, VMH, KEGG or MetaCyc, so a group may be only a fragment of its pathway.
The model names genes by KEGG entries, such as rpr:RP373. These are probably homologs, not this organism's own genes.

1. Malate Dehydrogenase (Oxaloacetate Decarboxylating) (Nadp+), EC 1.1.1.40
   L-Malate + NADP ⇌ Pyruvate + NADPH + CO2  (cytosol)
   Genes: rpr:RP373

2. Ppdk, EC 2.7.9.1
   ATP + Phosphate + Pyruvate → PPi + AMP + Phosphoenolpyruvate + 2 H+  (cytosol)
   Genes: rpr:RP492

3. Glyoxalase Ii, EC 3.1.2.6
   (R)-S-Lactoylglutathione + H2O ⇌ D-Lactate + GSH + H+  (cytosol)
   Genes: gsa:FOC50_05480 or haxi:HAALTHF_35130n

Genes: rpr:RP373, rpr:RP492, gsa:FOC50_05480, haxi:HAALTHF_35130n

Subsystem: Pyruvate metabolism